One subsystem of KBase model GCF_000196115.1, a genome-scale metabolic model of Rhodopirellula baltica SH 1: 6 reactions and 7 genes.
The model file names no subsystems; reactions are grouped by the subsystem or pathway that their identifiers have in BiGG, VMH, KEGG or MetaCyc, so a group may be only a fragment of its pathway.

1. Lactose galactohydrolase, EC 3.2.1.108, 3.2.1.23
   H2O + LACT ⇌ D-Glucose + Galactose  (cytosol)
   Genes: RB711 and RB3405
   KEGG R06114

2. Amylomaltase (maltohexaose), EC 2.4.1.25
   Maltose + Maltohexaose ⇌ D-Glucose + Maltoheptaose  (cytosol)
   Genes: RB4161

3. Acetyl-CoA:maltose O-acetyltransferase, EC 2.3.1.79
   Acetyl-CoA + Maltose → CoA + Acetyl-maltose  (cytosol)
   Genes: RB12315
   KEGG R06251

4. Glycolate oxidase
   Glycolate + Ubiquinone-8 ⇌ Glyoxalate + Ubiquinol-8  (cytosol)
   Genes: RB12040 and RB12042 and RB12039

5. Glycolate oxidase
   Glycolate + Menaquinone 8 → Glyoxalate + Menaquinol 8  (cytosol)
   Genes: RB12040 and RB12042 and RB12039

6. Glycolate oxidase
   Glycolate + 2-Demethylmenaquinone 8 → Glyoxalate + 2-Demethylmenaquinol 8  (cytosol)
   Genes: RB12040 and RB12042 and RB12039

Subsystem: Alternate Carbon Metabolism